1033739.3 (emmamglass/ProbioticsAndWomensHealth): Biotin metabolism
Organism: Kurthia massiliensis
6 reactions and 9 genes.
The model file names no subsystems; reactions are grouped by the subsystem or pathway that their identifiers have in BiGG, VMH, KEGG or MetaCyc, so a group may be only a fragment of its pathway.
Identifiers like fad:CDH04_04940 are KEGG genes, often of other species, which seem to stand in for this genome's matching genes.

1. Pimelyl-[Acyl-Carrier Protein] Methyl Ester Hydrolase (rxn16573_c), EC 3.1.1.85
   O-[S-(6-methoxycarbonylhexanoyl)pantetheine-4'-phosphoryl]-L-serine(1-) residue + H2O <=> 7-Hydroxy-7-oxoheptanoyl-[acyl-carrier protein] + Methanol  (cytosol)
   Genes: fad:CDH04_04940 or pgb:H744_2c0444 or gsu:GSU2628

2. Biotin:CoA ligase (AMP-forming) (rxn00792_c), EC 6.2.1.11, 6.3.4.10, 6.3.4.11
   BIOT + ATP => Biotinyl-5-AMP + PPi  (cytosol)
   Genes: wci:WS105_0555 or kur:ASO14_1962

3. Biotinyl-5'-AMP:apo-[carboxylase] ligase (AMP-forming) (rxn06864_c), EC 6.3.4.10, 6.3.4.11, 6.3.4.15
   Apo-[carboxylase] + Biotinyl-5-AMP <=> AMP + 2 H+ + Holo-[carboxylase]  (cytosol)
   Genes: wci:WS105_0555 or kur:ASO14_1962

4. 6-Carboxyhexanoyl-Coa:L-Alanine C-Carboxyhexanoyltransferase (Decarboxylating) (rxn02297_c), EC 2.3.1.47
   Pimeloyl-CoA + L-Alanine + H+ <=> 8-Amino-7-oxononanoate + CoA + CO2  (cytosol)
   Genes: bfx:BC359_10250

5. 7,8-diaminonanoate transaminase (rxn27779_c), EC 2.6.1.62
   S-Adenosyl-L-methionine + 8-Amino-7-oxononanoate <=> S-Adenosyl-4-methylthio-2-oxobutanoate + 7-8-Diaminononanoate  (cytosol)
   Genes: bfx:BC359_10260

6. 7,8-Diaminononanoate:carbon-dioxide cyclo-ligase (rxn27785_c), EC 6.3.3.3
   7-8-Diaminononanoate + ATP + CO2 => Dethiobiotin + ADP + Phosphate + 3 H+  (cytosol)
   Genes: dor:Desor_2672 or sgl:SG1466